Pathway: Biosynthesis of amino acids - Sporomusa silvacetica
KEGG pathway ssid01230
Organism: Sporomusa silvacetica (Prokaryotes > Bacteria > other Bacillota > Sporomusa)
The steps and any description are KEGG's general ones. This genome's genes are matched to them by orthology.
Only part of this genome's gene assignments is listed here.
Class: Pathway map

## Valine/isoleucine biosynthesis, pyruvate => valine / 2-oxobutanoate => isoleucine (module M00019, complete in this genome)
(1) Pyruvate => (S)-2-Acetolactate. (S)-2-Acetolactate + CO2 <=> 2 Pyruvate (R00226, EC 2.2.1.6). Catalysed by acetolactate synthase I/II/III large subunit: ilvB_1 (SPSIL_048050), ilvB_2 (SPSIL_053200); acetolactate synthase I/III small subunit: ilvH_1 (SPSIL_048040), ilvH_2 (SPSIL_053260).
(2) (S)-2-Acetolactate <=> 3-Hydroxy-3-methyl-2-oxobutanoic acid (R05071, EC 1.1.1.86). Catalysed by ketol-acid reductoisomerase: ilvC (SPSIL_053250).
(3) 3-Hydroxy-3-methyl-2-oxobutanoic acid => (R)-2,3-Dihydroxy-3-methylbutanoate. (R)-2,3-Dihydroxy-3-methylbutanoate + NADP+ <=> 3-Hydroxy-3-methyl-2-oxobutanoic acid + NADPH + H+ (R04440, EC 1.1.1.86). Catalysed by ketol-acid reductoisomerase: ilvC.
  Alternative to steps 2-3: (S)-2-Acetolactate => (R)-2,3-Dihydroxy-3-methylbutanoate. (R)-2,3-Dihydroxy-3-methylbutanoate + NADP+ <=> (S)-2-Acetolactate + NADPH + H+ (R04439, EC 1.1.1.86). Catalysed by ketol-acid reductoisomerase: ilvC.
(4) (R)-2,3-Dihydroxy-3-methylbutanoate => 3-Methyl-2-oxobutanoic acid. (R)-2,3-Dihydroxy-3-methylbutanoate <=> 3-Methyl-2-oxobutanoic acid + H2O (R04441, EC 4.2.1.9). Catalysed by dihydroxy-acid dehydratase: ilvD_1 (SPSIL_000240), ilvD_2 (SPSIL_007080), ilvD_3 (SPSIL_007200), ilvD_4 (SPSIL_007230).
(5) 3-Methyl-2-oxobutanoic acid <=> L-Valine. L-Valine + 2-Oxoglutarate <=> 3-Methyl-2-oxobutanoic acid + L-Glutamate (R01214, EC 2.6.1.42). Catalysed by branched-chain amino acid aminotransferase: ilvK (SPSIL_004770), ilvE_1 (SPSIL_019490), ilvE_2 (SPSIL_034840).
(6) New starting compound: 2-Oxobutanoate => (S)-2-Aceto-2-hydroxybutanoate. Pyruvate + 2-Oxobutanoate <=> (S)-2-Aceto-2-hydroxybutanoate + CO2 (R08648, EC 2.2.1.6). Catalysed by acetolactate synthase I/II/III large subunit: ilvB_1, ilvB_2; acetolactate synthase I/III small subunit: ilvH_1, ilvH_2.
(7) (S)-2-Aceto-2-hydroxybutanoate <=> (R)-3-Hydroxy-3-methyl-2-oxopentanoate (R05069, EC 1.1.1.86). Catalysed by ketol-acid reductoisomerase: ilvC.
(8) (R)-3-Hydroxy-3-methyl-2-oxopentanoate => (R)-2,3-Dihydroxy-3-methylpentanoate. (R)-2,3-Dihydroxy-3-methylpentanoate + NADP+ <=> (R)-3-Hydroxy-3-methyl-2-oxopentanoate + NADPH + H+ (R05068, EC 1.1.1.86). Catalysed by ketol-acid reductoisomerase: ilvC.
(9) (R)-2,3-Dihydroxy-3-methylpentanoate => (S)-3-Methyl-2-oxopentanoic acid. (R)-2,3-Dihydroxy-3-methylpentanoate <=> (S)-3-Methyl-2-oxopentanoic acid + H2O (R05070, EC 4.2.1.9). Catalysed by dihydroxy-acid dehydratase: ilvD_1, ilvD_2, ilvD_3, ilvD_4.
(10) (S)-3-Methyl-2-oxopentanoic acid <=> L-Isoleucine. L-Isoleucine + 2-Oxoglutarate <=> (S)-3-Methyl-2-oxopentanoic acid + L-Glutamate (R02199, EC 2.6.1.42). Catalysed by branched-chain amino acid aminotransferase: ilvK, ilvE_1, ilvE_2.

## Methionine biosynthesis, aspartate => homoserine => methionine (module M00017, complete in this genome)
(1) L-Aspartate => 4-Phospho-L-aspartate. ATP + L-Aspartate <=> ADP + 4-Phospho-L-aspartate (R00480, EC 2.7.2.4). Catalysed by aspartate kinase: ask (SPSIL_023700), lysC (SPSIL_032090).
(2) 4-Phospho-L-aspartate => L-Aspartate 4-semialdehyde. L-Aspartate 4-semialdehyde + Orthophosphate + NADP+ <=> 4-Phospho-L-aspartate + NADPH + H+ (R02291, EC 1.2.1.11). Catalysed by aspartate-semialdehyde dehydrogenase: asd (SPSIL_023690).
(3) L-Aspartate 4-semialdehyde => L-Homoserine. L-Homoserine + NAD+ <=> L-Aspartate 4-semialdehyde + NADH + H+ (R01773, EC 1.1.1.3). Catalysed by homoserine dehydrogenase: hom (SPSIL_028870). Alternatively: L-Homoserine + NADP+ <=> L-Aspartate 4-semialdehyde + NADPH + H+ (R01775, EC 1.1.1.3). Catalysed by homoserine dehydrogenase: hom.
(4) L-Homoserine => O-Succinyl-L-homoserine. Succinyl-CoA + L-Homoserine <=> CoA + O-Succinyl-L-homoserine (R01777, EC 2.3.1.46). Catalysed by homoserine O-acetyltransferase/O-succinyltransferase: metXA (SPSIL_012400); homoserine O-succinyltransferase/O-acetyltransferase: metAA (SPSIL_038300).
(5) O-Succinyl-L-homoserine => L-Cystathionine. O-Succinyl-L-homoserine + L-Cysteine <=> L-Cystathionine + Succinate (R03260, EC 2.5.1.48). Catalysed by cystathionine gamma-synthase: metB (SPSIL_011060), mccB (SPSIL_012330).
(6) From the product of step 3: L-Homoserine => O-Phospho-L-homoserine. ATP + L-Homoserine <=> ADP + O-Phospho-L-homoserine (R01771, EC 2.7.1.39). Catalysed by homoserine kinase: thrB (SPSIL_028880).
(7) O-Phospho-L-homoserine => L-Cystathionine. Reaction R13363.
(8) L-Cystathionine => L-Homocysteine. L-Cystathionine + H2O <=> L-Homocysteine + Ammonia + Pyruvate (R01286, EC 4.4.1.13). Catalysed by cysteine-S-conjugate beta-lyase: patB (SPSIL_012250).
(9) L-Homocysteine => L-Methionine. 5-Methyltetrahydrofolate + L-Homocysteine <=> Tetrahydrofolate + L-Methionine (R00946, EC 2.1.1.13). Catalysed by 5-methyltetrahydrofolate--homocysteine methyltransferase: acsE_1 (SPSIL_018470), acsE_3 (SPSIL_029790), metH_10 (SPSIL_036680), acsE_4 (SPSIL_036690), acsE_5 (SPSIL_039010), acsE_7 (SPSIL_045370), metH_18 (SPSIL_059010).

## Lysine biosynthesis, DAP aminotransferase pathway, aspartate => lysine (module M00527, complete in this genome)
(1) L-Aspartate => 4-Phospho-L-aspartate. Reaction R00480 (ask, lysC), as in step 1 of module M00017.
(2) 4-Phospho-L-aspartate => L-Aspartate 4-semialdehyde. Reaction R02291 (asd), as in step 2 of module M00017.
(3) L-Aspartate 4-semialdehyde => (2S,4S)-4-Hydroxy-2,3,4,5-tetrahydrodipicolinate. L-Aspartate 4-semialdehyde + Pyruvate <=> (2S,4S)-4-Hydroxy-2,3,4,5-tetrahydrodipicolinate + H2O (R10147, EC 4.3.3.7). Catalysed by 4-hydroxy-tetrahydrodipicolinate synthase: dapA_1 (SPSIL_023710), dapA_2 (SPSIL_049330), dapA_3 (SPSIL_053630), dapA_4 (SPSIL_053790), dapA_5 (SPSIL_056580).
(4) (2S,4S)-4-Hydroxy-2,3,4,5-tetrahydrodipicolinate => 2,3,4,5-Tetrahydrodipicolinate. 2,3,4,5-Tetrahydrodipicolinate + NAD+ + H2O <=> (2S,4S)-4-Hydroxy-2,3,4,5-tetrahydrodipicolinate + NADH + H+ (R04198, EC 1.17.1.8). Catalysed by 4-hydroxy-tetrahydrodipicolinate reductase: dapB (SPSIL_023680). Alternatively: 2,3,4,5-Tetrahydrodipicolinate + NADP+ + H2O <=> (2S,4S)-4-Hydroxy-2,3,4,5-tetrahydrodipicolinate + NADPH + H+ (R04199, EC 1.17.1.8). Catalysed by 4-hydroxy-tetrahydrodipicolinate reductase: dapB.
(5) 2,3,4,5-Tetrahydrodipicolinate => LL-2,6-Diaminoheptanedioate. LL-2,6-Diaminoheptanedioate + 2-Oxoglutarate <=> 2,3,4,5-Tetrahydrodipicolinate + L-Glutamate + H2O (R07613, EC 2.6.1.83). Catalysed by LL-diaminopimelate aminotransferase: dapL_1 (SPSIL_000420), dapL_2 (SPSIL_012790), dapL_3 (SPSIL_025780), hisC_4 (SPSIL_046150).
(6) LL-2,6-Diaminoheptanedioate <=> meso-2,6-Diaminoheptanedioate (R02735, EC 5.1.1.7). Catalysed by diaminopimelate epimerase: dapF (SPSIL_025150).
(7) meso-2,6-Diaminoheptanedioate => L-Lysine. meso-2,6-Diaminoheptanedioate <=> L-Lysine + CO2 (R00451, EC 4.1.1.20). Catalysed by diaminopimelate decarboxylase: lysA (SPSIL_037640).

## Histidine biosynthesis, PRPP => histidine (module M00026, complete in this genome)
(1) 5-Phospho-alpha-D-ribose 1-diphosphate => 1-(5-Phospho-D-ribosyl)-ATP. 1-(5-Phospho-D-ribosyl)-ATP + Diphosphate <=> ATP + 5-Phospho-alpha-D-ribose 1-diphosphate (R01071, EC 2.4.2.17). Catalysed by ATP phosphoribosyltransferase: hisG (SPSIL_037280); ATP phosphoribosyltransferase regulatory subunit: hisZ (SPSIL_037310).
(2) 1-(5-Phospho-D-ribosyl)-ATP => Phosphoribosyl-AMP. 1-(5-Phospho-D-ribosyl)-ATP + H2O <=> Phosphoribosyl-AMP + Diphosphate (R04035, EC 3.6.1.31). Catalysed by phosphoribosyl-AMP cyclohydrolase / phosphoribosyl-ATP pyrophosphohydrolase: hisI (SPSIL_037210).
(3) Phosphoribosyl-AMP => 5-(5-Phospho-D-ribosylaminoformimino)-1-(5-phosphoribosyl)-imidazole-4-carboxamide. Phosphoribosyl-AMP + H2O <=> 5-(5-Phospho-D-ribosylaminoformimino)-1-(5-phosphoribosyl)-imidazole-4-carboxamide (R04037, EC 3.5.4.19). Catalysed by phosphoribosyl-AMP cyclohydrolase / phosphoribosyl-ATP pyrophosphohydrolase: hisI.
(4) 5-(5-Phospho-D-ribosylaminoformimino)-1-(5-phosphoribosyl)-imidazole-4-carboxamide <=> N-(5'-Phospho-D-1'-ribulosylformimino)-5-amino-1-(5''-phospho-D-ribosyl)-4-imidazolecarboxamide (R04640, EC 5.3.1.16). Catalysed by phosphoribosylformimino-5-aminoimidazole carboxamide ribotide isomerase: hisA (SPSIL_037230).
(5) N-(5'-Phospho-D-1'-ribulosylformimino)-5-amino-1-(5''-phospho-D-ribosyl)-4-imidazolecarboxamide => D-erythro-1-(Imidazol-4-yl)glycerol 3-phosphate. N-(5'-Phospho-D-1'-ribulosylformimino)-5-amino-1-(5''-phospho-D-ribosyl)-4-imidazolecarboxamide + L-Glutamine <=> D-erythro-1-(Imidazol-4-yl)glycerol 3-phosphate + 1-(5'-Phosphoribosyl)-5-amino-4-imidazolecarboxamide + L-Glutamate (R04558, EC 4.3.2.10). Catalysed by imidazole glycerol-phosphate synthase subunit HisF: hisF_1 (SPSIL_037220), hisF_2 (SPSIL_042830); imidazole glycerol-phosphate synthase subunit HisH: hisH_1 (SPSIL_037240), hisH_2 (SPSIL_042820).
(6) D-erythro-1-(Imidazol-4-yl)glycerol 3-phosphate => 3-(Imidazol-4-yl)-2-oxopropyl phosphate. D-erythro-1-(Imidazol-4-yl)glycerol 3-phosphate <=> 3-(Imidazol-4-yl)-2-oxopropyl phosphate + H2O (R03457, EC 4.2.1.19). Catalysed by imidazoleglycerol-phosphate dehydratase: hisB (SPSIL_037250).
(7) 3-(Imidazol-4-yl)-2-oxopropyl phosphate => L-Histidinol phosphate. L-Histidinol phosphate + 2-Oxoglutarate <=> 3-(Imidazol-4-yl)-2-oxopropyl phosphate + L-Glutamate (R03243, EC 2.6.1.9). Catalysed by histidinol-phosphate aminotransferase: hisC_3 (SPSIL_037260).
(8) L-Histidinol phosphate => L-Histidinol. L-Histidinol phosphate + H2O <=> L-Histidinol + Orthophosphate (R03013, EC 3.1.3.15). Catalysed by histidinol-phosphatase (PHP family): hisK (SPSIL_043950).
(9) L-Histidinol => L-Histidinal. L-Histidinol + NAD+ <=> L-Histidinal + NADH + H+ (R03012, EC 1.1.1.23). Catalysed by histidinol dehydrogenase: hisD_1 (SPSIL_037270).
(10) L-Histidinal => L-Histidine. L-Histidinal + H2O + NAD+ <=> L-Histidine + NADH + H+ (R01163, EC 1.1.1.23). Catalysed by histidinol dehydrogenase: hisD_1.

## Shikimate pathway, phosphoenolpyruvate + erythrose-4P => chorismate (module M00022, complete in this genome)
(1) Phosphoenolpyruvate + D-Erythrose 4-phosphate => 2-Dehydro-3-deoxy-D-arabino-heptonate 7-phosphate. Phosphoenolpyruvate + D-Erythrose 4-phosphate + H2O <=> 2-Dehydro-3-deoxy-D-arabino-heptonate 7-phosphate + Orthophosphate (R01826, EC 2.5.1.54). Catalysed by 3-deoxy-7-phosphoheptulonate synthase: aroF_1 (SPSIL_028700), aroF_2 (SPSIL_031710), aroF_3 (SPSIL_031810).
(2) 2-Dehydro-3-deoxy-D-arabino-heptonate 7-phosphate => 3-Dehydroquinate. 2-Dehydro-3-deoxy-D-arabino-heptonate 7-phosphate <=> 3-Dehydroquinate + Orthophosphate (R03083, EC 4.2.3.4). Catalysed by 3-dehydroquinate synthase: aroB (SPSIL_021050).
(3) 3-Dehydroquinate => 3-Dehydroshikimate. 3-Dehydroquinate <=> 3-Dehydroshikimate + H2O (R03084, EC 4.2.1.10). Catalysed by 3-dehydroquinate dehydratase II: aroQ1 (SPSIL_027920).
(4) 3-Dehydroshikimate => Shikimate. Shikimate + NADP+ <=> 3-Dehydroshikimate + NADPH + H+ (R02413, EC 1.1.1.25). Catalysed by shikimate dehydrogenase: aroE (SPSIL_020870).
(5) Shikimate => Shikimate 3-phosphate. ATP + Shikimate <=> ADP + Shikimate 3-phosphate (R02412, EC 2.7.1.71). Catalysed by shikimate kinase: aroK (SPSIL_021040).
(6) Shikimate 3-phosphate => 5-O-(1-Carboxyvinyl)-3-phosphoshikimate. Phosphoenolpyruvate + Shikimate 3-phosphate <=> Orthophosphate + 5-O-(1-Carboxyvinyl)-3-phosphoshikimate (R03460, EC 2.5.1.19). Catalysed by 3-phosphoshikimate 1-carboxyvinyltransferase: aroA1 (SPSIL_028710).
(7) 5-O-(1-Carboxyvinyl)-3-phosphoshikimate => Chorismate. 5-O-(1-Carboxyvinyl)-3-phosphoshikimate <=> Chorismate + Orthophosphate (R01714, EC 4.2.3.5). Catalysed by chorismate synthase: aroC (SPSIL_021010).

## Glycolysis, core module involving three-carbon compounds (module M00002, complete in this genome)
(1) Glycerone phosphate <=> D-Glyceraldehyde 3-phosphate. D-Glyceraldehyde 3-phosphate <=> Glycerone phosphate (R01015, EC 5.3.1.1). Catalysed by triosephosphate isomerase (TIM): tpiA (SPSIL_041610).
(2) D-Glyceraldehyde 3-phosphate <=> 3-Phospho-D-glyceroyl phosphate. D-Glyceraldehyde 3-phosphate + Orthophosphate + NAD+ <=> 3-Phospho-D-glyceroyl phosphate + NADH + H+ (R01061, EC 1.2.1.12). Catalysed by glyceraldehyde 3-phosphate dehydrogenase (phosphorylating): gap_1 (SPSIL_041630), gap_2 (SPSIL_046020).
(3) 3-Phospho-D-glyceroyl phosphate <=> 3-Phospho-D-glycerate. ATP + 3-Phospho-D-glycerate <=> ADP + 3-Phospho-D-glyceroyl phosphate (R01512, EC 2.7.2.3). Catalysed by phosphoglycerate kinase: pgk (SPSIL_041620).
(4) 3-Phospho-D-glycerate <=> 2-Phospho-D-glycerate. 2-Phospho-D-glycerate <=> 3-Phospho-D-glycerate (R01518, EC 5.4.2.12). Catalysed by 2,3-bisphosphoglycerate-independent phosphoglycerate mutase: gpmI (SPSIL_041600).
(5) 2-Phospho-D-glycerate <=> Phosphoenolpyruvate. 2-Phospho-D-glycerate <=> Phosphoenolpyruvate + H2O (R00658, EC 4.2.1.11). Catalysed by enolase 1/2/3: eno (SPSIL_041590).
(6) Phosphoenolpyruvate => Pyruvate. ATP + Pyruvate <=> ADP + Phosphoenolpyruvate (R00200, EC 2.7.1.40). Catalysed by pyruvate kinase: pyk (SPSIL_031060).

## Tryptophan biosynthesis, chorismate => tryptophan (module M00023, complete in this genome)
(1) Chorismate => Anthranilate. Chorismate + Ammonia <=> Anthranilate + Pyruvate + H2O (R00985, EC 4.1.3.27). Catalysed by anthranilate synthase component I: trpE (SPSIL_031170); anthranilate synthase component II: trpG (SPSIL_031160). Alternatively: Chorismate + L-Glutamine <=> Anthranilate + Pyruvate + L-Glutamate (R00986, EC 4.1.3.27). Catalysed by anthranilate synthase component I: trpE; anthranilate synthase component II: trpG.
(2) Anthranilate => N-(5-Phospho-D-ribosyl)anthranilate. Reaction R01073.
(3) N-(5-Phospho-D-ribosyl)anthranilate <=> 1-(2-Carboxyphenylamino)-1-deoxy-D-ribulose 5-phosphate (R03509, EC 5.3.1.24). Catalysed by phosphoribosylanthranilate isomerase: trpF (SPSIL_031210).
(4) 1-(2-Carboxyphenylamino)-1-deoxy-D-ribulose 5-phosphate => Indoleglycerol phosphate. 1-(2-Carboxyphenylamino)-1-deoxy-D-ribulose 5-phosphate <=> Indoleglycerol phosphate + CO2 + H2O (R03508, EC 4.1.1.48). Catalysed by indole-3-glycerol phosphate synthase: trpC (SPSIL_031200).
(5) Indoleglycerol phosphate => L-Tryptophan. L-Serine + Indoleglycerol phosphate <=> L-Tryptophan + D-Glyceraldehyde 3-phosphate + H2O (R02722, EC 4.2.1.20). Catalysed by tryptophan synthase alpha chain: trpA (SPSIL_031180); tryptophan synthase beta chain: trpB_2 (SPSIL_035490).

## Ornithine biosynthesis, glutamate => ornithine (module M00028, complete in this genome)
(1) L-Glutamate => N-Acetyl-L-glutamate. Acetyl-CoA + L-Glutamate <=> CoA + N-Acetyl-L-glutamate (R00259, EC 2.3.1.1). Catalysed by amino-acid N-acetyltransferase: argA (SPSIL_031790); glutamate N-acetyltransferase / amino-acid N-acetyltransferase: argJ (SPSIL_004710); N-acetylglutamate synthase: ypeA (SPSIL_013020).
(2) N-Acetyl-L-glutamate => N-Acetyl-L-glutamate 5-phosphate. ATP + N-Acetyl-L-glutamate <=> ADP + N-Acetyl-L-glutamate 5-phosphate (R02649, EC 2.7.2.8). Catalysed by acetylglutamate kinase: argB (SPSIL_004720).
(3) N-Acetyl-L-glutamate 5-phosphate => N-Acetyl-L-glutamate 5-semialdehyde. N-Acetyl-L-glutamate 5-semialdehyde + Orthophosphate + NADP+ <=> N-Acetyl-L-glutamate 5-phosphate + NADPH + H+ (R03443, EC 1.2.1.38). Catalysed by N-acetyl-gamma-glutamyl-phosphate reductase: argC (SPSIL_004700).
(4) N-Acetyl-L-glutamate 5-semialdehyde => N-Acetylornithine. N-Acetylornithine + 2-Oxoglutarate <=> N-Acetyl-L-glutamate 5-semialdehyde + L-Glutamate (R02283, EC 2.6.1.11). Catalysed by acetylornithine/N-succinyldiaminopimelate aminotransferase: argD_1 (SPSIL_004730), argD_3 (SPSIL_040880).
(5) N-Acetylornithine => L-Ornithine. N-Acetylornithine + L-Glutamate <=> L-Ornithine + N-Acetyl-L-glutamate (R02282, EC 2.3.1.35). Catalysed by glutamate N-acetyltransferase / amino-acid N-acetyltransferase: argJ.

## Pentose phosphate pathway, non-oxidative phase, fructose-6P => ribose-5P (module M00007, complete in this genome)
(1) D-Fructose 6-phosphate + D-Glyceraldehyde 3-phosphate <=> D-Erythrose 4-phosphate + D-Xylulose 5-phosphate (R01067, EC 2.2.1.1). Catalysed by transketolase: aptA_1 (SPSIL_010410), aptB_1 (SPSIL_010420), aptB_2 (SPSIL_041980), aptA_2 (SPSIL_041990).
(2) D-Erythrose 4-phosphate + D-Fructose 6-phosphate <=> Sedoheptulose 7-phosphate + D-Glyceraldehyde 3-phosphate. Sedoheptulose 7-phosphate + D-Glyceraldehyde 3-phosphate <=> D-Erythrose 4-phosphate + D-Fructose 6-phosphate (R08575, EC 2.2.1.2). Catalysed by transaldolase: tal (SPSIL_003250).
(3) Sedoheptulose 7-phosphate + D-Glyceraldehyde 3-phosphate <=> D-Ribose 5-phosphate + D-Xylulose 5-phosphate (R01641, EC 2.2.1.1). Catalysed by transketolase: aptA_1, aptB_1, aptB_2, aptA_2.
(4) D-Xylulose 5-phosphate <=> D-Ribulose 5-phosphate. D-Ribulose 5-phosphate <=> D-Xylulose 5-phosphate (R01529, EC 5.1.3.1). Catalysed by ribulose-phosphate 3-epimerase: rpe (SPSIL_025370).
(5) D-Ribulose 5-phosphate <=> D-Ribose 5-phosphate. D-Ribose 5-phosphate <=> D-Ribulose 5-phosphate (R01056, EC 5.3.1.6). Catalysed by ribose 5-phosphate isomerase B: ywlF (SPSIL_043780).

## Serine biosynthesis, glycerate-3P => serine (module M00020, complete in this genome)
(1) 3-Phospho-D-glycerate <=> 3-Phosphonooxypyruvate. 3-Phospho-D-glycerate + NAD+ <=> 3-Phosphonooxypyruvate + NADH + H+ (R01513, EC 1.1.1.95). Catalysed by D-3-phosphoglycerate dehydrogenase / 2-oxoglutarate reductase: serA (SPSIL_002910).
(2) 3-Phosphonooxypyruvate <=> O-Phospho-L-serine. O-Phospho-L-serine + 2-Oxoglutarate <=> 3-Phosphonooxypyruvate + L-Glutamate (R04173, EC 2.6.1.52). Catalysed by phosphoserine aminotransferase: serC (SPSIL_052960).
(3) O-Phospho-L-serine => L-Serine. O-Phospho-L-serine + H2O <=> L-Serine + Orthophosphate (R00582, EC 3.1.3.3). Catalysed by phosphoserine phosphatase: pspA_1 (SPSIL_021320), pspA_2 (SPSIL_052950).

## Proline biosynthesis, glutamate => proline (module M00015, complete in this genome)
(1) L-Glutamate => L-Glutamyl 5-phosphate. ATP + L-Glutamate <=> ADP + L-Glutamyl 5-phosphate (R00239, EC 2.7.2.11). Catalysed by glutamate 5-kinase: proB (SPSIL_020300).
(2) L-Glutamyl 5-phosphate => L-Glutamate 5-semialdehyde. L-Glutamate 5-semialdehyde + Orthophosphate + NADP+ <=> L-Glutamyl 5-phosphate + NADPH + H+ (R03313, EC 1.2.1.41). Catalysed by glutamate-5-semialdehyde dehydrogenase: proA (SPSIL_020310).
(3) L-Glutamate 5-semialdehyde => (S)-1-Pyrroline-5-carboxylate. L-Glutamate 5-semialdehyde <=> (S)-1-Pyrroline-5-carboxylate + H2O (R03314). Non-enzymatic.
(4) (S)-1-Pyrroline-5-carboxylate => L-Proline. L-Proline + NADP+ <=> (S)-1-Pyrroline-5-carboxylate + NADPH + H+ (R01251, EC 1.5.1.2). Catalysed by pyrroline-5-carboxylate reductase: proC (SPSIL_025010).

## Arginine biosynthesis, ornithine => arginine (module M00844, complete in this genome)
(1) Carbamoyl phosphate + L-Ornithine => L-Citrulline. Carbamoyl phosphate + L-Ornithine <=> Orthophosphate + L-Citrulline (R01398, EC 2.1.3.3). Catalysed by ornithine carbamoyltransferase: argF_1 (SPSIL_004740), argF_2 (SPSIL_038140).
(2) L-Citrulline + L-Aspartate => N-(L-Arginino)succinate. ATP + L-Citrulline + L-Aspartate <=> AMP + Diphosphate + N-(L-Arginino)succinate (R01954, EC 6.3.4.5). Catalysed by argininosuccinate synthase: argG (SPSIL_004750).
(3) N-(L-Arginino)succinate => L-Arginine + Fumarate. N-(L-Arginino)succinate <=> Fumarate + L-Arginine (R01086, EC 4.3.2.1). Catalysed by argininosuccinate lyase: argH (SPSIL_004760).

## Cysteine biosynthesis, serine => cysteine (module M00021, complete in this genome)
(1) L-Serine => O-Acetyl-L-serine. L-Serine + Acetyl-CoA <=> O-Acetyl-L-serine + CoA (R00586, EC 2.3.1.30). Catalysed by serine O-acetyltransferase: cysE (SPSIL_003920).
(2) O-Acetyl-L-serine + Hydrogen sulfide => L-Cysteine. O-Acetyl-L-serine + Hydrogen sulfide <=> L-Cysteine + Acetate (R00897, EC 2.5.1.47). Catalysed by cysteine synthase: cysK1_1 (SPSIL_011390), cysK1_2 (SPSIL_012290), cysK1_3 (SPSIL_012370).

## Citrate cycle, first carbon oxidation, oxaloacetate => 2-oxoglutarate (module M00010, complete in this genome)
(1) Oxaloacetate + Acetyl-CoA => Citrate. Citrate + CoA <=> Acetyl-CoA + H2O + Oxaloacetate (R00351, EC 2.3.3.5). Catalysed by 2-methylcitrate synthase: citZ (SPSIL_006440).
(2) Citrate => Isocitrate. Reaction R01325 then R01900 or R01324.
(3) Isocitrate => 2-Oxoglutarate. Isocitrate + NAD+ <=> 2-Oxoglutarate + CO2 + NADH + H+ (R00709, EC 1.1.1.41). Catalysed by isocitrate dehydrogenase (NAD+): icd (SPSIL_006420).

## Lysine biosynthesis, succinyl-DAP pathway, aspartate => lysine (module M00016, partly present)
(1) L-Aspartate => 4-Phospho-L-aspartate. Reaction R00480 (ask, lysC), as in step 1 of module M00017.
(2) 4-Phospho-L-aspartate => L-Aspartate 4-semialdehyde. Reaction R02291 (asd), as in step 2 of module M00017.
(3) L-Aspartate 4-semialdehyde => (2S,4S)-4-Hydroxy-2,3,4,5-tetrahydrodipicolinate. Reaction R10147 (dapA_1, dapA_2, dapA_3, dapA_4, dapA_5), as in step 3 of module M00527.
(4) (2S,4S)-4-Hydroxy-2,3,4,5-tetrahydrodipicolinate => 2,3,4,5-Tetrahydrodipicolinate. Reaction R04198 (dapB), as in step 4 of module M00527. Alternatively: Reaction R04199 (dapB), as in step 4 of module M00527.
(5) 2,3,4,5-Tetrahydrodipicolinate => N-Succinyl-2-L-amino-6-oxoheptanedioate. Reaction R04365.
(6) N-Succinyl-2-L-amino-6-oxoheptanedioate => N-Succinyl-LL-2,6-diaminoheptanedioate. N-Succinyl-LL-2,6-diaminoheptanedioate + 2-Oxoglutarate <=> N-Succinyl-2-L-amino-6-oxoheptanedioate + L-Glutamate (R04475, EC 2.6.1.17). Catalysed by acetylornithine/N-succinyldiaminopimelate aminotransferase: argD_1, argD_3.
(7) N-Succinyl-LL-2,6-diaminoheptanedioate => LL-2,6-Diaminoheptanedioate. N-Succinyl-LL-2,6-diaminoheptanedioate + H2O <=> Succinate + LL-2,6-Diaminoheptanedioate (R02734, EC 3.5.1.18). Catalysed by succinyl-diaminopimelate desuccinylase: dapE_1 (SPSIL_039210).
(8) LL-2,6-Diaminoheptanedioate => meso-2,6-Diaminoheptanedioate. Reaction R02735 (dapF), as in step 6 of module M00527.
(9) meso-2,6-Diaminoheptanedioate => L-Lysine. Reaction R00451 (lysA), as in step 7 of module M00527.

## Isoleucine biosynthesis, pyruvate => 2-oxobutanoate (module M00535, partly present)
(1) Pyruvate => (R)-2-Methylmalate. Reaction R07399.
(2) (R)-2-Methylmalate => 2-Methylmaleate. (R)-2-Methylmalate <=> 2-Methylmaleate + H2O (R03896, EC 4.2.1.35). Catalysed by 3-isopropylmalate/(R)-2-methylmalate dehydratase large subunit: leuC_2 (SPSIL_018620), dmdA (SPSIL_053230); 3-isopropylmalate/(R)-2-methylmalate dehydratase small subunit: dmdB_1 (SPSIL_018630), dmdB_2 (SPSIL_053220).
(3) 2-Methylmaleate => D-erythro-3-Methylmalate. 2-Methylmaleate + H2O <=> D-erythro-3-Methylmalate (R03898, EC 4.2.1.35). Catalysed by 3-isopropylmalate/(R)-2-methylmalate dehydratase large subunit: leuC_2, dmdA; 3-isopropylmalate/(R)-2-methylmalate dehydratase small subunit: dmdB_1, dmdB_2.
(4) D-erythro-3-Methylmalate => 2-Oxobutanoate. 2-Oxobutanoate + CO2 + NADH + H+ <=> D-erythro-3-Methylmalate + NAD+ (R00994, EC 1.1.1.85). Catalysed by 3-isopropylmalate dehydrogenase: leuB (SPSIL_053210).

## Formaldehyde assimilation, ribulose monophosphate pathway (module M00345, partly present)
(1) D-Ribulose 5-phosphate + Formaldehyde <=> D-arabino-Hex-3-ulose 6-phosphate. Reaction R05338.
(2) D-arabino-Hex-3-ulose 6-phosphate <=> D-Fructose 6-phosphate. Reaction R05339.
(3) D-Fructose 6-phosphate <=> D-Fructose 1,6-bisphosphate. ATP + D-Fructose 6-phosphate <=> ADP + D-Fructose 1,6-bisphosphate (R00756, EC 2.7.1.11). Catalysed by 6-phosphofructokinase 1: pfkA (SPSIL_008450); ATP-dependent phosphofructokinase / diphosphate-dependent phosphofructokinase: pfp_1 (SPSIL_004010), pfp_2 (SPSIL_035420).
(4) D-Fructose 1,6-bisphosphate <=> D-Glyceraldehyde 3-phosphate. D-Fructose 1,6-bisphosphate <=> Glycerone phosphate + D-Glyceraldehyde 3-phosphate (R01068, EC 4.1.2.13). Catalysed by fructose-bisphosphate aldolase, class II: kbaY (SPSIL_027120), fbaA (SPSIL_029870), fba (SPSIL_032170).

## Further reactions
  L-Threonine => 2-Oxobutanoate. L-Threonine <=> 2-Oxobutanoate + Ammonia (R00996, EC 4.3.1.19). Catalysed by threonine dehydratase: tdcB_1 (SPSIL_045620), tdcB_2 (SPSIL_056190).
  L-Methionine => S-Adenosyl-L-methionine. Orthophosphate + Diphosphate + S-Adenosyl-L-methionine <=> ATP + L-Methionine + H2O (R00177, EC 2.5.1.6). Catalysed by S-adenosylmethionine synthetase: metK (SPSIL_025220).
  L-Arginine => L-Ornithine + Urea. L-Arginine + H2O <=> L-Ornithine + Urea (R00551, EC 3.5.3.1). Catalysed by arginase: rocF (SPSIL_034460).
  O-Phospho-L-homoserine => L-Threonine. O-Phospho-L-homoserine + H2O <=> L-Threonine + Orthophosphate (R01466, EC 4.2.3.1). Catalysed by threonine synthase: thrC_1 (SPSIL_030190), thrC_2 (SPSIL_032490).
  Prephenate => Phenylpyruvate. Prephenate <=> Phenylpyruvate + H2O + CO2 (R01373, EC 4.2.1.51). Catalysed by prephenate dehydratase: pheA (SPSIL_031150).
  Phenylpyruvate => L-Phenylalanine. L-Phenylalanine + 2-Oxoglutarate <=> Phenylpyruvate + L-Glutamate (R00694, EC 2.6.1.1, 2.6.1.9). Catalysed by histidinol-phosphate aminotransferase: hisC_3; aspartate aminotransferase: aspC_1 (SPSIL_035090).
  Prephenate => 3-(4-Hydroxyphenyl)pyruvate. Prephenate + NAD+ <=> 3-(4-Hydroxyphenyl)pyruvate + CO2 + NADH + H+ (R01728, EC 1.3.1.12). Catalysed by prephenate dehydrogenase: tyrC (SPSIL_031700).
  3-(4-Hydroxyphenyl)pyruvate => L-Tyrosine. L-Tyrosine + 2-Oxoglutarate <=> 3-(4-Hydroxyphenyl)pyruvate + L-Glutamate (R00734, EC 2.6.1.1, 2.6.1.9). Catalysed by histidinol-phosphate aminotransferase: hisC_3; aspartate aminotransferase: aspC_1.
  L-Arogenate => L-Phenylalanine. L-Arogenate <=> L-Phenylalanine + H2O + CO2 (R00691, EC 4.2.1.51). Catalysed by prephenate dehydratase: pheA.
  D-Ribose 5-phosphate => 5-Phospho-alpha-D-ribose 1-diphosphate. ATP + D-Ribose 5-phosphate <=> AMP + 5-Phospho-alpha-D-ribose 1-diphosphate (R01049, EC 2.7.6.1). Catalysed by ribose-phosphate pyrophosphokinase: prs (SPSIL_002190).
  Pyruvate => Oxaloacetate. ATP + Pyruvate + HCO3- <=> ADP + Orthophosphate + Oxaloacetate (R00344, EC 6.4.1.1). Catalysed by pyruvate carboxylase: pycA (SPSIL_015550).
  3-Methyl-2-oxobutanoic acid => alpha-Isopropylmalate. alpha-Isopropylmalate + CoA <=> Acetyl-CoA + 3-Methyl-2-oxobutanoic acid + H2O (R01213, EC 2.3.3.13). Catalysed by 2-isopropylmalate synthase: leuA_1 (SPSIL_049740), leuA_3 (SPSIL_053240).
  alpha-Isopropylmalate => (2R,3S)-3-Isopropylmalate. (2R,3S)-3-Isopropylmalate <=> alpha-Isopropylmalate (R10170, EC 4.2.1.33). Catalysed by 3-isopropylmalate/(R)-2-methylmalate dehydratase large subunit: leuC_2, dmdA; 3-isopropylmalate/(R)-2-methylmalate dehydratase small subunit: dmdB_1, dmdB_2.
  (2R,3S)-3-Isopropylmalate => 4-Methyl-2-oxopentanoate. (2R,3S)-3-Isopropylmalate + NAD+ <=> 4-Methyl-2-oxopentanoate + CO2 + NADH + H+ (R10052, EC 1.1.1.85). Catalysed by 3-isopropylmalate dehydrogenase: leuB.
  L-Aspartate <=> Oxaloacetate. L-Aspartate + 2-Oxoglutarate <=> Oxaloacetate + L-Glutamate (R00355, EC 2.6.1.1). Catalysed by aspartate aminotransferase: aspC_1.
  L-Aspartate => L-Asparagine. ATP + L-Aspartate + L-Glutamine + H2O <=> AMP + Diphosphate + L-Asparagine + L-Glutamate (R00578, EC 6.3.5.4). Catalysed by asparagine synthase (glutamine-hydrolysing): asnO_1 (SPSIL_008490), SPSIL_010580, asnO_2 (SPSIL_026350).
  L-Threonine <=> Glycine. L-Threonine <=> Glycine + Acetaldehyde (R00751, EC 4.1.2.48). Catalysed by threonine aldolase: ltaE (SPSIL_022700).
  Glycine <=> L-Serine. 5,10-Methylenetetrahydrofolate + Glycine + H2O <=> Tetrahydrofolate + L-Serine (R00945, EC 2.1.2.1). Catalysed by glycine hydroxymethyltransferase: glyA (SPSIL_043760).
  L-Serine => Pyruvate. L-Serine <=> Pyruvate + Ammonia (R00220, EC 4.3.1.17, 4.3.1.19). Catalysed by L-serine dehydratase: sdhB_1 (SPSIL_020540), sdhA_1 (SPSIL_020550); threonine dehydratase: tdcB_1, tdcB_2.
  (S)-1-Pyrroline-5-carboxylate => L-Proline. L-Proline + NAD+ <=> (S)-1-Pyrroline-5-carboxylate + NADH + H+ (R01248, EC 1.5.1.2). Catalysed by pyrroline-5-carboxylate reductase: proC.
  O-Phospho-L-serine => L-Cysteine. O-Phospho-L-serine + Hydrogen sulfide <=> L-Cysteine + Orthophosphate (R07274, EC 2.5.1.47). Catalysed by cysteine synthase: cysK1_1, cysK1_2, cysK1_3.
  L-Histidinol => L-Histidine. L-Histidinol + 2 NAD+ + H2O <=> L-Histidine + 2 NADH + 2 H+ (R01158, EC 1.1.1.23). Catalysed by histidinol dehydrogenase: hisD_1.
  L-Leucine <=> 4-Methyl-2-oxopentanoate. L-Leucine + 2-Oxoglutarate <=> 4-Methyl-2-oxopentanoate + L-Glutamate (R01090, EC 2.6.1.42). Catalysed by branched-chain amino acid aminotransferase: ilvK, ilvE_1, ilvE_2.

## Modules complete in this genome
  Lysine biosynthesis, DAP aminotransferase pathway, aspartate => lysine (M00527)
  Valine/isoleucine biosynthesis, pyruvate => valine / 2-oxobutanoate => isoleucine (M00019)
  Serine biosynthesis, glycerate-3P => serine (M00020)
  Cysteine biosynthesis, serine => cysteine (M00021)
  Shikimate pathway, phosphoenolpyruvate + erythrose-4P => chorismate (M00022)
  Tryptophan biosynthesis, chorismate => tryptophan (M00023)
  Histidine biosynthesis, PRPP => histidine (M00026)
  Ornithine biosynthesis, glutamate => ornithine (M00028)
  Citrate cycle, first carbon oxidation, oxaloacetate => 2-oxoglutarate (M00010)
  Glycolysis, core module involving three-carbon compounds (M00002)
  PRPP biosynthesis, ribose-5P => PRPP (M00005)
  Pentose phosphate pathway, non-oxidative phase, fructose-6P => ribose-5P (M00007)
  Proline biosynthesis, glutamate => proline (M00015)
  Methionine biosynthesis, aspartate => homoserine => methionine (M00017)
  Threonine biosynthesis, aspartate => homoserine => threonine (M00018)
  Isoleucine biosynthesis, threonine => 2-oxobutanoate => isoleucine (M00570)
  Leucine biosynthesis, 2-oxoisovalerate => 2-oxoisocaproate (M00432)
  Arginine biosynthesis, ornithine => arginine (M00844)
